One subsystem of Brevibacterium casei S18 (Tharos-ux/miscoto_tp), a genome-scale metabolic model of Brevibacterium casei S18: 11 reactions and 11 genes.

- N6-(1,2-Dicarboxyethyl)-AMP ⇌ AMP + Fumarate in the cytosol. adenylsuccinate lyase (EC 4.3.2.2), encoded by 1229781.4.peg.1061.
- (S)-2-[5-Amino-1-(5-phospho-D-ribosyl)imidazole-4-carboxamido]succinate ⇌ Fumarate + 5-Amino-1-(5-Phospho-D-ribosyl)imidazole-4-carboxamide in the cytosol. adenylosuccinate lyase (EC 4.3.2.2), encoded by 1229781.4.peg.1061.
- 5-Amino-1-(5-Phospho-D-ribosyl)imidazole-4-carboxamide + 10-Formyltetrahydrofolate ⇌ 5-Formamido-1-(5-phospho-D-ribosyl)imidazole-4-carboxamide + 5,6,7,8-Tetrahydrofolate in the cytosol. phosphoribosylaminoimidazolecarboxamide formyltransferase (EC 2.1.2.3), encoded by 1229781.4.peg.20.
- H2O + IMP ⇌ 5-Formamido-1-(5-phospho-D-ribosyl)imidazole-4-carboxamide in the cytosol. IMP cyclohydrolase (EC 3.5.4.10), encoded by 1229781.4.peg.20.
- H2O + L-glutamine + 5-Phospho-alpha-D-ribose 1-diphosphate → L-glutamate(1-) + Diphosphate + 5-Phospho-beta-D-ribosylamine in the cytosol. glutamine phosphoribosyldiphosphate amidotransferase (EC 2.4.2.14), encoded by 1229781.4.peg.1666.
- ATP + Glycine + 5-Phospho-beta-D-ribosylamine → H+ + phosphate + ADP + N1-(5-Phospho-D-ribosyl)glycinamide in the cytosol. phosphoribosylglycinamide synthetase (EC 6.3.4.13), encoded by 1229781.4.peg.1659.
- 10-Formyltetrahydrofolate + N1-(5-Phospho-D-ribosyl)glycinamide → H+ + 5,6,7,8-Tetrahydrofolate + N2-Formyl-N1-(5-phospho-D-ribosyl)glycinamide in the cytosol. phosphoribosylglycinamide formyltransferase, irreversible (EC 2.1.2.2), encoded by 1229781.4.peg.19.
- H2O + ATP + L-glutamine + N2-Formyl-N1-(5-phospho-D-ribosyl)glycinamide → H+ + L-glutamate(1-) + phosphate + ADP + 2-(Formamido)-N1-(5-phospho-D-ribosyl)acetamidine in the cytosol. phosphoribosylformylglycinamidine synthase (EC 1.1.1.21), encoded by 1229781.4.peg.1650 and 1229781.4.peg.1651 and 1229781.4.peg.2762.
- ATP + 2-(Formamido)-N1-(5-phospho-D-ribosyl)acetamidine → 2 H+ + phosphate + ADP + 5-amino-1-(5-phospho-D-ribosyl)imidazole in the cytosol. phosphoribosylaminoimidazole synthase (EC 6.3.3.1), encoded by 1229781.4.peg.1667.
- ATP + 5-amino-1-(5-phospho-D-ribosyl)imidazole + Bicarbonate → H+ + phosphate + ADP + 5-amino-1-(5-phospho-D-ribosyl)imidazole-4-carboxylate in the cytosol. Phosphoribosylaminoimidazole carboxylase (EC 4.1.1.21), encoded by 1229781.4.peg.163 and 1229781.4.peg.164.
- ATP + 5-amino-1-(5-phospho-D-ribosyl)imidazole-4-carboxylate + L-aspartate(1-) → H+ + phosphate + ADP + (S)-2-[5-Amino-1-(5-phospho-D-ribosyl)imidazole-4-carboxamido]succinate in the cytosol. phosphoribosylaminoimidazolesuccinocarboxamide synthase (EC 6.3.2.6), encoded by 1229781.4.peg.1659.

Subsystem: Purine synthesis